MetaCyc:NAD de novo biosynthesis I in an organism or community that the file does not name
Subsystem of Model Exported from COBRA Toolbox (emilpaulitz/PCM), a genome-scale metabolic model of an organism or community that the file does not name. It holds 6 reactions and 7 genes.

- O2, oxygen + Aspartate => Hydrogen peroxide + iminoaspartate in the chloroplast. L-aspartate:oxygen oxidoreductase (EC 1.4.3.16), encoded by LOC109828988.
- Dihydroxyacetone phosphate + iminoaspartate => 2 H2O, water + Orthophosphate + H+, proton + quinolinate in the chloroplast. Quinolinate synthase (EC 2.5.1.72), no gene assigned.
- H2O, water + Adenosine 5-triphosphate + Glutamine + Deamino-NAD+ => NAD+ + Diphosphate, Pyrophosphate + Adenosine 5-monophosphate + Glutamate + H+, proton in the chloroplast. deamido-NAD+:L-glutamine amido-ligase (AMP-forming) (EC 6.3.5.1), encoded by Potri.003G143700 or Potri.001G087400. Evidence and GPR from Uniprot or BRENDA
- 2 H+, proton + 5-Phosphoribosyl 1-pyrophosphate + quinolinate => CO2, carbon dioxide + Diphosphate, Pyrophosphate + Nicotinic acid ribonucleotide in the chloroplast. quinolinic acid phosphoribosyltransferase (EC 2.4.2.19), encoded by LOC109849572.
- Adenosine 5-triphosphate + H+, proton + Nicotinic acid ribonucleotide => Diphosphate, Pyrophosphate + Deamino-NAD+ in the chloroplast. ATP:nicotinamide-nucleotide adenylyltransferase (EC 2.7.7.1, 2.7.7.18), encoded by Potri.005G032300 or Potri.013G021900 or Potri.T047200. Evidence and GPR from Uniprot or BRENDA
- Adenosine 5-triphosphate + Ammonia + Deamino-NAD+ => NAD+ + Diphosphate, Pyrophosphate + Adenosine 5-monophosphate + H+, proton in the chloroplast. deamido-NAD+:ammonia ligase (AMP-forming) (EC 6.3.1.5, 6.3.5.1), encoded by unknown gene. Evidence and GPR from Uniprot or BRENDA

Genes: LOC109828988, LOC109849572, Potri.003G143700, Potri.001G087400, Potri.005G032300, Potri.013G021900, Potri.T047200